A KEGG organism pathway
Organism: Marinobacter sp. RI1 (Prokaryotes > Bacteria > other Gammaproteobacteria > Marinobacter)
Projected from a reference pathway through KEGG orthologs, so not all of it need apply to this organism.
Only part of this genome's gene assignments is listed here.

## Reactions
* 3-Oxo-OPC8-CoA => OPC6-CoA. OPC6-CoA + Acetyl-CoA <=> CoA + 3-Oxo-OPC8-CoA (R07891, EC 2.3.1.16). Catalysed by acetyl-CoA acyltransferase: fadA (MspRI1_21040).
* 3-Oxo-OPC6-CoA => OPC4-CoA. OPC4-CoA + Acetyl-CoA <=> CoA + 3-Oxo-OPC6-CoA (R07895, EC 2.3.1.16). Catalysed by acetyl-CoA acyltransferase: fadA.
* 3-Oxo-OPC4-CoA => (+)-7-Isojasmonic acid CoA. (+)-7-Isojasmonic acid CoA + Acetyl-CoA <=> CoA + 3-Oxo-OPC4-CoA (R07899, EC 2.3.1.16). Catalysed by acetyl-CoA acyltransferase: fadA.

Name of this pathway: alpha-Linolenic acid metabolism - Marinobacter sp. RI1
KEGG pathway mrx00592
Class: Metabolism > Lipid metabolism
